AGORA2 Escherichia coli 97 0010: Others
Organism: Escherichia coli 97 0010
6 reactions and 8 genes.

1. Carnityl-CoA dehydratse (CRNCDH), EC 4.2.1.149
   L-Carnitinyl-CoA <-> crotonobetainyl-CoA + H2O  (cytosol)
   Genes: EC970010_RS00565 or WP_001303785.1

2. 2,3-dihydroxybenzoate adenylate synthase (DHBS), EC 2.7.7.58
   2,3-Dihydroxybenzoate + ATP + H+ -> (2,3-Dihydroxybenzoyl)adenylate + Diphosphate  (cytosol)
   Genes: EC970010_RS03725

3. Protein arginine iminohydrolase (PARGIH)
   L-Arginyl-Protein + H2O + H+ <-> Ammonium + Protein L-citrulline  (cytosol)
   Genes: EC970010_RS03365

4. NADPH protein-disulfide oxidoreductase (PRODTHLOX)
   NADP+ + Protein dithiol <-> H+ + NADPH + Protein disulfide  (cytosol)
   Genes: EC970010_RS27155

5. triphosphoribosyl-dephospho-CoA synthase (TPRDPCOAS)
   ATP + Dephospho-CoA + H+ <-> Adenine + 2-(5-triphosphoribosyl)-3-dephospho-CoA  (cytosol)
   Genes: WP_001295473.1 or EC970010_RS17780

6. Peptide-methionine thioredoxin-disulfide S-oxidoreductase (TRDOXOX)
   H2O + Peptide-L-methionine + Oxidized thioredoxin <-> Peptide-L-methionine (R)-S-oxide + Reduced thioredoxin  (cytosol)
   Genes: EC970010_RS13025